One subsystem of AGORA2 Streptococcus pneumoniae 3063 00, a genome-scale metabolic model of Streptococcus pneumoniae 3063 00, version 2.01: 5 reactions and 3 genes.

reaction | equation | compartment | EC | gene rule | PMID
Alanyl Aminopeptidase (Cys-Gly) | L-cysteinylglycine + Water -> L-cysteine + Glycine | cytosol | 3.4.11.1, 3.4.11.2, 3.4.11.23, 3.4.13.-, 3.4.13.18 | SPAR135_RS08180 or SPAR135_RS04135 | -
Gamma-Glutamylcysteine Synthetase | ATP + L-cysteine + L-glutamate -> ADP + gamma-L-Glutamyl-L-cysteine + proton + hydrogenphosphate | cytosol | 6.3.2.2 | - | -
Glutathione Synthetase | ATP + gamma-L-Glutamyl-L-cysteine + Glycine -> ADP + Reduced glutathione + proton + hydrogenphosphate | cytosol | 6.3.2.3 | - | -
glutathione disulfide reductase | 2 Reduced glutathione + Nicotinamide adenine dinucleotide phosphate <-> Oxidized glutathione + proton + Nicotinamide adenine dinucleotide phosphate - reduced | cytosol | 1.8.1.7 | SPAR135_RS06795 | -
Gamma-glutamyltransferase | L-cysteinylglycine + L-glutamate -> Reduced glutathione + Water | cytosol | 2.3.2.2 | - | -

Subsystem: Glutathione metabolism